AGORA2 Pseudomonas stutzeri SLG510A3 8: Pyruvate metabolism
Organism: Pseudomonas stutzeri SLG510A3 8
15 reactions and 25 genes.
Reactions are grouped by the subsystem they have in other AGORA2 strains.

1. aldehyde dehydrogenase (aminoacetaldehyde, nad[c]), EC 1.2.1.3
   Aminoacetaldehyde + H2O + NAD+ ⇌ Glycine + 2 H+ + NADH  (cytoplasm)
   Genes: Pseudomonas_stutzeri_SLG510A3_8__.RAST.CDS.2348 or Pseudomonas_stutzeri_SLG510A3_8__.RAST.CDS.4159 or Pseudomonas_stutzeri_SLG510A3_8__.RAST.CDS.3804 or Pseudomonas_stutzeri_SLG510A3_8__.RAST.CDS.48

2. Acetyl-CoA:carbon-dioxide ligase (ADP-forming), EC 6.4.1.2
   Acetyl-CoA + Carboxybiotin-carboxyl-carrier protein → Holocarboxylase (biotin covalent bound to Lys residue of apoC) + Malonyl-CoA  (cytoplasm)
   Genes: Pseudomonas_stutzeri_SLG510A3_8__.RAST.CDS.1489 and Pseudomonas_stutzeri_SLG510A3_8__.RAST.CDS.2648

3. acetate kinase, EC 2.7.2.1
   Acetate + ATP ⇌ Acetyl phosphate + ADP  (cytoplasm)
   Genes: Pseudomonas_stutzeri_SLG510A3_8__.RAST.CDS.1116

4. phosphotransacetylase, EC 2.3.1.8
   Acetyl-CoA + phosphate ⇌ Acetyl phosphate + CoA  (cytoplasm)
   Genes: Pseudomonas_stutzeri_SLG510A3_8__.RAST.CDS.1115

5. 2-Oxogluterate synthase, EC 1.2.4.2, 1.8.1.4, 2.3.1.61
   CO2 + NADH + Succinyl-CoA → 2-Oxoglutarate + CoA + NAD+  (cytoplasm)
   Genes: Pseudomonas_stutzeri_SLG510A3_8__.RAST.CDS.2553 or Pseudomonas_stutzeri_SLG510A3_8__.RAST.CDS.2551 or Pseudomonas_stutzeri_SLG510A3_8__.RAST.CDS.2552

6. alcohol dehydrogenase (glycerol), EC 1.1.1.1
   D-Glyceraldehyde + H+ + NADH ⇌ Glycerol + NAD+  (cytoplasm)
   Genes: Pseudomonas_stutzeri_SLG510A3_8__.RAST.CDS.3074 or Pseudomonas_stutzeri_SLG510A3_8__.RAST.CDS.4361 or Pseudomonas_stutzeri_SLG510A3_8__.RAST.CDS.553 or Pseudomonas_stutzeri_SLG510A3_8__.RAST.CDS.368 or Pseudomonas_stutzeri_SLG510A3_8__.RAST.CDS.3246 or Pseudomonas_stutzeri_SLG510A3_8__.RAST.CDS.867 or Pseudomonas_stutzeri_SLG510A3_8__.RAST.CDS.2341

7. Lactaldehyde Dehydrogenase, EC 1.2.1.22
   H2O + (S)-lactaldehyde + NAD+ → 2 H+ + L-lactate + NADH  (cytoplasm)
   Genes: Pseudomonas_stutzeri_SLG510A3_8__.RAST.CDS.1960

8. Malic Enzyme (NADP), EC 1.1.1.40
   L-malate + NADP+ → CO2 + NADPH + Pyruvate  (cytoplasm)
   Genes: Pseudomonas_stutzeri_SLG510A3_8__.RAST.CDS.614

9. D-Lactate Dehydrogenase, EC 1.1.1.28
   D-lactate + NAD+ ⇌ H+ + NADH + Pyruvate  (cytoplasm)
   Genes: Pseudomonas_stutzeri_SLG510A3_8__.RAST.CDS.289

10. pyruvate oxidase, EC 1.2.3.3
   H+ + O2 + phosphate + Pyruvate → Acetyl phosphate + CO2 + Hydrogen peroxide  (cytoplasm)
   Genes: Pseudomonas_stutzeri_SLG510A3_8__.RAST.CDS.2268

11. phosphoenolpyruvate carboxylase, reversible, EC 4.1.1.31
   H+ + Oxaloacetate + phosphate ⇌ CO2 + H2O + Phosphoenolpyruvate  (cytoplasm)
   Genes: Pseudomonas_stutzeri_SLG510A3_8__.RAST.CDS.2953

12. D-Lactate dehydrogenase irreversible, EC 1.1.2.4, 1.1.2.5
   2 Ferricytochrome c + D-lactate → 2 Ferrocytochrome C + 2 H+ + Pyruvate  (cytoplasm)
   Genes: Pseudomonas_stutzeri_SLG510A3_8__.RAST.CDS.289

13. Hydroxyacylglutathione Hydrolase, EC 3.1.2.6
   H2O + (R)-S-lactoylglutathionate(1-) → Reduced glutathione + H+ + D-lactate  (cytoplasm)
   Genes: Pseudomonas_stutzeri_SLG510A3_8__.RAST.CDS.2145

14. Lactoylglutathione Lyase, EC 4.4.1.5
   Reduced glutathione + methylglyoxal → (R)-S-lactoylglutathionate(1-)  (cytoplasm)
   Genes: Pseudomonas_stutzeri_SLG510A3_8__.RAST.CDS.1195

15. D-lactate dehydrogenase, EC 1.1.2.4
   D-lactate + Ubiquinone-8 → Pyruvate + Ubiquinol-8  (cytoplasm)
   Genes: Pseudomonas_stutzeri_SLG510A3_8__.RAST.CDS.289

Genes: Pseudomonas_stutzeri_SLG510A3_8__.RAST.CDS.2348, Pseudomonas_stutzeri_SLG510A3_8__.RAST.CDS.4159, Pseudomonas_stutzeri_SLG510A3_8__.RAST.CDS.3804, Pseudomonas_stutzeri_SLG510A3_8__.RAST.CDS.48, Pseudomonas_stutzeri_SLG510A3_8__.RAST.CDS.1489, Pseudomonas_stutzeri_SLG510A3_8__.RAST.CDS.2648, Pseudomonas_stutzeri_SLG510A3_8__.RAST.CDS.1116, Pseudomonas_stutzeri_SLG510A3_8__.RAST.CDS.2553, Pseudomonas_stutzeri_SLG510A3_8__.RAST.CDS.2551, Pseudomonas_stutzeri_SLG510A3_8__.RAST.CDS.2552, Pseudomonas_stutzeri_SLG510A3_8__.RAST.CDS.3074, Pseudomonas_stutzeri_SLG510A3_8__.RAST.CDS.4361, Pseudomonas_stutzeri_SLG510A3_8__.RAST.CDS.553, Pseudomonas_stutzeri_SLG510A3_8__.RAST.CDS.368, Pseudomonas_stutzeri_SLG510A3_8__.RAST.CDS.3246, Pseudomonas_stutzeri_SLG510A3_8__.RAST.CDS.867, Pseudomonas_stutzeri_SLG510A3_8__.RAST.CDS.2341, Pseudomonas_stutzeri_SLG510A3_8__.RAST.CDS.289, Pseudomonas_stutzeri_SLG510A3_8__.RAST.CDS.2145, Pseudomonas_stutzeri_SLG510A3_8__.RAST.CDS.1960, Pseudomonas_stutzeri_SLG510A3_8__.RAST.CDS.1195, Pseudomonas_stutzeri_SLG510A3_8__.RAST.CDS.614, Pseudomonas_stutzeri_SLG510A3_8__.RAST.CDS.2953, Pseudomonas_stutzeri_SLG510A3_8__.RAST.CDS.1115, Pseudomonas_stutzeri_SLG510A3_8__.RAST.CDS.2268